Path2Models BMID000000142418: Peptidoglycan biosynthesis
Organism: Helicobacter cetorum (strain ATCC BAA-540 / MIT 99-5656)
13 reactions and 9 genes.
The model assigns no subsystems; reactions are grouped by the KEGG pathway of their KEGG reaction, so a group may be only a fragment of its pathway. Arrows are two-way because the pipeline did not curate directions.

1. UDP-N-acetylmuramoyl-L-alanyl-D-glutamyl-meso-2,6-diaminoheptanedioate:D-alanyl-D-alanine ligase(ADP-forming) (MNXR5251_i), EC 6.3.2.10, 6.3.2.15
   H(+) + UDP-N-acetylmuramoyl-L-alanyl-D-glutamyl-6-carboxy-L-lysyl-D-alanyl-D-alanine + ADP + phosphate <-> UDP-N-acetylmuramoyl-L-alanyl-D-gamma-glutamyl-meso-2,6-diaminoheptanedioate(4-) + ATP + D-alanyl-D-alanine  (intracellular)
   Genes: HCD_06820

2. D-alanine:D-alanine ligase (ADP-forming) (MNXR614_i), EC 6.3.2.4
   H(+) + D-alanyl-D-alanine + ADP + phosphate <-> 2 D-alanine zwitterion + ATP  (intracellular)
   Genes: HCD_06810

3. UDP-N-acetylmuramoyl-L-alanyl-D-glutamyl-L-lysine:alanyl-D-alanine ligase (ADP-forming) (MNXR56012_i), EC 6.3.2.10
   H(+) + ADP + UDP-N-acetyl-alpha-D-muramoyl-L-alanyl-gamma-D-glutamyl-L-lysyl-D-alanyl-D-alanine + phosphate <-> ATP + D-alanyl-D-alanine + UDP-N-acetylmuramoyl-L-alanyl-D-gamma-glutamyl-L-lysine(3-)  (intracellular)
   Genes: HCD_06820

4. UDP-N-acetylmuramoyl-L-alanyl-D-glutamate:(L)-meso-2,6-diaminoheptanedioate gamma-ligase (ADP-forming) (MNXR5186_i), EC 6.3.2.13
   H(+) + UDP-N-acetylmuramoyl-L-alanyl-D-gamma-glutamyl-meso-2,6-diaminoheptanedioate(4-) + ADP + phosphate <-> ATP + meso-2,6-diaminopimelic acid dizwitterion + UDP-N-acetylmuramoyl-L-alanyl-D-glutamate(4-)  (intracellular)
   Genes: HCD_04410

5. UDP-N-acetylmuramoyl-L-alanine:D-glutamate ligase(ADP-forming) (MNXR5205_i), EC 6.3.2.9
   H(+) + ADP + phosphate + UDP-N-acetylmuramoyl-L-alanyl-D-glutamate(4-) <-> UDP-N-acetylmuramoyl-L-alaninate(3-) + ATP + D-glutamate  (intracellular)
   Genes: HCD_01565

6. UDP-N-acetylmuramate:L-alanine ligase (ADP-forming) (MNXR55986_i), EC 6.3.2.8
   H(+) + UDP-N-acetylmuramoyl-L-alaninate(3-) + ADP + phosphate <-> ATP + L-alanine zwitterion + UDP-N-acetyl-alpha-D-muramate  (intracellular)
   Genes: HCD_05725

7. UDP-N-acetylmuramate:NADP+ oxidoreductase (MNXR56251_i), EC 1.1.1.158
   H(+) + NADH(2-) + UDP-N-acetyl-3-O-(1-carboxylatovinyl)-alpha-D-glucosamine <-> UDP-N-acetyl-alpha-D-muramate + NAD(+)  (intracellular)
   Genes: HCD_00685

8. UDP-N-acetylmuramate:NADP+ oxidoreductase (MNXR55988_i), EC 1.1.1.158
   H(+) + UDP-N-acetyl-3-O-(1-carboxylatovinyl)-alpha-D-glucosamine + NADPH <-> NADP(+) + UDP-N-acetyl-alpha-D-muramate  (intracellular)
   Genes: HCD_00685

9. UDP-N-acetyl-D-glucosamine:N-acetyl-alpha-D-muramyl(oyl-L-Ala-gamma-D-Glu-L-Lys-D-Ala-D-Ala)-diphosphoundecaprenol 4-beta-N-acetylglucosaminlytransferase (MNXR55984_i), EC 2.4.1.227
   H(+) + undecaprenyldiphosphonato-N-acetyl-(N-acetylglucosaminyl)muramoyl-L-alanyl-gamma-D-glutamyl-L-lysyl-D-alanyl-D-alanine + UDP <-> undecaprenyldiphosphonato-N-acetylmuramoyl-L-alanyl-D-gamma-glutamyl-L-lysyl-D-alanyl-D-alanine + UDP-N-acetyl-alpha-D-glucosamine(2-)  (intracellular)
   Genes: HCD_07855

10. UDPMurAc(oyl-L-Ala-D-gamma-Glu-L-Lys-D-Ala-D-Ala):undecaprenyl-phosphate phospho-N-acetylmuramoyl-pentapeptide-transferase (MNXR59903_i), EC 2.7.8.13
   undecaprenyldiphosphonato-N-acetylmuramoyl-L-alanyl-D-gamma-glutamyl-L-lysyl-D-alanyl-D-alanine + UMP(2-) <-> UDP-N-acetyl-alpha-D-muramoyl-L-alanyl-gamma-D-glutamyl-L-lysyl-D-alanyl-D-alanine + ditrans,octacis-undecaprenyl phosphate  (intracellular)
   Genes: HCD_01570

11. UDP-N-acetylmuramoyl-L-alanyl-gamma-D-glutamyl-meso-2,6-diaminopimeloyl-D-alanyl-D-alanine:undecaprenyl-phosphate phospho-N-acetylmuramoyl-pentapeptide-transferase (MNXR36199_i), EC 2.7.8.13
   UDP-N-acetylmuramoyl-L-alanyl-D-glutamyl-6-carboxy-L-lysyl-D-alanyl-D-alanine + ditrans,octacis-undecaprenyl phosphate <-> N-acetylmuramoyl-L-alanyl-D-glutamyl-meso-2,6-diaminopimelyl-D-alanyl-D-alanine-diphosphoundecaprenol + UMP(2-)  (intracellular)
   Genes: HCD_01570

12. UDP-N-acetyl-D-glucosamine:undecaprenyl-diphospho-N-acetylmuramoyl-L-alanyl-gamma-D-glutamyl-meso-2,6-diaminopimeloyl-D-alanyl-D-alanine 4-beta-N-acetylglucosaminlytransferase (MNXR55985_i), EC 2.4.1.227
   H(+) + N-acetylmuramoyl-L-alanyl-D-glutamyl-meso-2,6-diaminopimelyl-D-alanyl-D-alanine-diphosphoundecaprenyl-N-acetylglucosamine + UDP <-> N-acetylmuramoyl-L-alanyl-D-glutamyl-meso-2,6-diaminopimelyl-D-alanyl-D-alanine-diphosphoundecaprenol + UDP-N-acetyl-alpha-D-glucosamine(2-)  (intracellular)
   Genes: HCD_07855

13. Phosphoenolpyruvate:UDP-N-acetyl-D-glucosamine 1-carboxyvinyl-transferase (MNXR55980_i), EC 2.5.1.7
   UDP-N-acetyl-alpha-D-glucosamine(2-) + phosphoenolpyruvate <-> UDP-N-acetyl-3-O-(1-carboxylatovinyl)-alpha-D-glucosamine + phosphate  (intracellular)
   Genes: HCD_06755

Genes: HCD_06820, HCD_04410, HCD_05725, HCD_01565, HCD_06810, HCD_06755, HCD_00685, HCD_07855, HCD_01570